Exchange and demand reactions in an organism or community that the file does not name
Subsystem of glucose_pkpd_v09 (matthiaskoenig/sbmlutils), a genome-scale metabolic model of an organism or community that the file does not name. It holds 21 reactions.

Boundary reactions, venous blood, enters the system: glucose (venous blood); glucose (venous blood); lactate (venous blood); lactate (venous blood); ala (venous blood); ala (venous blood); FFA (venous blood); FFA (venous blood); insulin (venous blood); insulin (venous blood); glucagon (venous blood); glucagon (venous blood); epinephrine (venous blood); epinephrine (venous blood).

Boundary reactions, gut, enters the system: glucose (gut); lactate (gut); ala (gut); FFA (gut); insulin (gut); glucagon (gut); epinephrine (gut).